Cardiolipin Biosynthesis CL(i-14:0/17:0/22:0/24:0) (SMP0317524, PW323191)

Organism: Mus musculus
Category: Metabolite Pathway / Metabolic
Propagated by homology from PW239217

Reactions among these elements
1. Dihydroxyacetone phosphate + NADH => Glycerol 3-phosphate + NAD; catalysed by Glycerol-3-phosphate dehydrogenase [NAD(+)], cytoplasmic (Gpd1)
2. Isotetradecanoyl-CoA + Glycerol 3-phosphate => Coenzyme A + LysoPA(i-14:0/0:0); catalysed by Glycerol-3-phosphate acyltransferase

Proteins
Glycerol-3-phosphate dehydrogenase [NAD(+)], cytoplasmic (Gpd1, P13707); Glycerol-3-phosphate dehydrogenase [NAD(+)], cytoplasmic (Gpd1, Q5DTS5); 1-Acyl-sn-glycerol-3-phosphate acyltransferase epsilon (Agpat5, Q9D1E8); 1-acyl-sn-glycerol-3-phosphate acyltransferase epsilon (Agpat5, Q8CGN6); Phosphatidate cytidylyltransferase 2 (Cds2, Q99L43); Phosphatidate cytidylyltransferase 2 (Cds2, Q6NSU1); CDP-diacylglycerol--glycerol-3-phosphate 3-phosphatidyltransferase, mitochondrial (Pgs1, Q8BHF7); CDP-diacylglycerol--glycerol-3-phosphate 3-phosphatidyltransferase, mitochondrial (Pgs1, Q8R4R7); Phosphatidylglycerophosphatase and protein-tyrosine phosphatase 1 (Ptpmt1, Q66GT5); Phosphatidylglycerophosphatase and protein-tyrosine phosphatase 1 (Ptpmt1, Q9D622); Glycerol-3-phosphate acyltransferase; Cardiolipin synthase

Genes in the diagram
Gpam, Crls1

Metabolites
CDP-DG(22:0/24:0); Coenzyme A; Cytidine monophosphate; Cytidine triphosphate; Dihydroxyacetone phosphate; Glycerol 3-phosphate; Heptadecanoyl-CoA; Hydrogen Ion; Isotetradecanoyl-CoA; LysoPA(i-14:0/0:0); NAD; NADH; PG(16:0/16:0); Phosphate; Pyrophosphate; Water

Summary
Cardiolipin (CL) is an important component of the inner mitochondrial membrane where it constitutes about 20% of the total lipid composition. It is essential for the optimal function of numerous enzymes that are involved in mitochondrial energy metabolism (Wikipedia). Cardiolipin biosynthesis occurs mainly in the mitochondria, but there also exists an alternative synthesis route for CDP-diacylglycerol that takes place in the endoplasmic reticulum. This second route may supplement this pathway. All membrane-localized enzymes are coloured dark green in the image. First, dihydroxyacetone phosphate (or glycerone phosphate) from glycolysis is used by the cytosolic enzyme glycerol-3-phosphate dehydrogenase [NAD(+)] to synthesize sn-glycerol 3-phosphate. Second, the mitochondrial outer membrane enzyme glycerol-3-phosphate acyltransferase esterifies an acyl-group to the sn-1 position of sn-glycerol 3-phosphate to form 1-acyl-sn-glycerol 3-phosphate (lysophosphatidic acid or LPA). Third, the enzyme 1-acyl-sn-glycerol-3-phosphate acyltransferase converts LPA into phosphatidic acid (PA or 1,2-diacyl-sn-glycerol 3-phosphate) by esterifying an acyl-group to the sn-2 position of the glycerol backbone. PA is then transferred to the inner mitochondrial membrane to continue cardiolipin synthesis. Fourth, magnesium-dependent phosphatidate cytidylyltransferase catalyzes the conversion of PA into CDP-diacylglycerol. Fifth, CDP-diacylglycerol--glycerol-3-phosphate 3-phosphatidyltransferase synthesizes phosphatidylglycerophosphate (PGP). Sixth, phosphatidylglycerophosphatase and protein-tyrosine phosphatase dephosphorylates PGP to form phosphatidylglycerol (PG). Last, cardiolipin synthase catalyzes the synthesis of cardiolipin by transferring a phosphatidyl group from a second CDP-diacylglycerol to PG. It requires a divalent metal cation cofactor.

References
PMID 3027100, PMID 3755721, PMID 3015943, PMID 1721057, PMID 16682971, PMID 16141072